One subsystem of AGORA2 Salmonella enterica subsp enterica serovar Agona str 20 H 06, a genome-scale metabolic model of Salmonella enterica subsp enterica serovar Agona str 20 H 06, version 2.01: 206 reactions and 68 genes (part 1 of 2).

- 2-Acyl-1-(1-Alkenyl)-Sn-Glycero-3-Phosphate + Water <-> 1-Alkenyl-2-acylglycerol + 2 proton + hydrogenphosphate in the cytosol. 2-Acyl-1-(1-alkenyl)-sn-glycero-3-phosphate hydrolase, encoded by WP_000830109.1.
- 1-Alkenyl-2-acylglycerol + CDPcholine <-> Choline plasmalogen + CMP + proton in the cytosol. CDPcholine:1-alkenyl-2-acylglycerol cholinephosphotransferase, encoded by WP_000040012.1.
- 1-alkyl 2-acylglycerol + CDPcholine <-> 1-alkyl 2-acylglycerol 3-phosphocholine + CMP + Water + proton in the cytosol. 1-Alkyl-2-acylglycerol: choline phosphotransferase, encoded by WP_000052221.1.
- 1-alkyl-sn-glycerol 3-phosphate(1-) + Acetyl-CoA + proton <-> 2-Acetyl-1-alkyl-sn-glycero-3-phosphate + Coenzyme A in the cytosol. Acetyl-CoA:1-alkyl-sn-glycero-3-phosphate 2-O-acetyltransferase, encoded by WP_001263885.1 or SA20_RS12380.
- 14-methyl-hexa-decanoyl-ACP + Coenzyme A <-> acyl carrier protein + fa12coa,Anteiso-C17:0 CoA Anteisoheptadecanoyl-CoA in the cytosol. 14-methyl-hexa-decanoyl-ACP[acyl-carrier-protein] transferase (EC 2.3.1.180), encoded by SA20_RS12915.
- 2-methylbutanoyl-CoA(4-) + acyl carrier protein <-> 2-methylbutanoyl-ACP,2-methylbutyryl-ACP + Coenzyme A in the cytosol. 2-methylbutanoyl-CoA[acyl-carrier-protein] transferase (EC 2.3.1.180), encoded by SA20_RS12915.
- 12-methyl-tetra-decanoyl-ACP + Coenzyme A <-> acyl carrier protein + fa4coa,Anteiso-C15:0 CoA Anteisopentadecanoyl-CoA in the cytosol. 12-methyl-tetra-decanoyl-ACP[acyl-carrier-protein] transferase (EC 2.3.1.180), encoded by SA20_RS12915.
- acyl carrier protein + isobutyryl-CoA(4-) <-> 2-methylpropionyl-ACP,isobutyryl-ACP + Coenzyme A in the cytosol. 2-methylpropionyl-CoA[acyl-carrier-protein] transferase (EC 2.3.1.180), encoded by SA20_RS12915.
- 14-methyl-pentadecanoyl-ACP + Coenzyme A <-> acyl carrier protein + fa6coa,Iso-C16:0 CoA Isohexadecanoyl-CoA in the cytosol. 14-methyl-pentadecanoyl-ACP[acyl-carrier-protein] transferase (EC 2.3.1.180), encoded by SA20_RS12915.
- 15-methyl-hexa-decanoyl-ACP + Coenzyme A <-> acyl carrier protein + fa11coa, Iso-C17:0 CoA Isoheptadecanoyl-CoA in the cytosol. 15-methyl-hexa-decanoyl-ACP[acyl-carrier-protein] transferase (EC 2.3.1.180), encoded by SA20_RS12915.
- 13-methyl-tetra-decanoyl-ACP + Coenzyme A <-> acyl carrier protein + fa3coa,Iso-C15:0 CoA Isopentadecanoyl-CoA in the cytosol. 13-methyl-tetra-decanoyl-ACP[acyl-carrier-protein] transferase (EC 2.3.1.180), encoded by SA20_RS12915.
- 12-methyl-tridecanoyl-ACP + Coenzyme A <-> acyl carrier protein + fa1coa,Iso-C14:0 CoA Isotetradecanoyl-CoA in the cytosol. 12-methyl-tridecanoyl-ACP[acyl-carrier-protein] transferase (EC 2.3.1.180), encoded by SA20_RS12915.
- acyl carrier protein + Isovaleryl-CoA <-> 3-methylbutanoyl-ACP,isovaleryl-ACP + Coenzyme A in the cytosol. 3-methylbutanoyl-CoA[acyl-carrier-protein] transferase (EC 2.3.1.180), encoded by SA20_RS12915.
- Coenzyme A + Palmitoyl-ACP (n-C16:0ACP) <-> acyl carrier protein + Palmitoyl-CoA (n-C16:0CoA) in the cytosol. hexadecanoyl-ACP[acyl-carrier-protein] transferase (EC 2.3.1.180), encoded by SA20_RS12915.
- Coenzyme A + Octadecanoyl-ACP (n-C18:0ACP) <-> acyl carrier protein + Stearoyl-CoA (n-C18:0CoA) in the cytosol. stearyl-ACP[acyl-carrier-protein] transferase (EC 2.3.1.180), encoded by SA20_RS12915.
- Coenzyme A + Myristoyl-ACP (n-C14:0ACP) <-> acyl carrier protein + Tetradecanoyl-CoA (n-C14:0CoA) in the cytosol. tetradecanoyl-ACP[acyl-carrier-protein] transferase (EC 2.3.1.180), encoded by SA20_RS12915.
- 1-tetradecanoyl-sn-glycerol 3-phosphate + Tetradecanoyl-CoA (n-C14:0CoA) -> Coenzyme A + 1,2-ditetradecanoyl-sn-glycerol 3-phosphate in the cytosol. myristoyl-1-acylglycerol-3-phosphate O-acyltransferase (EC 2.3.1.51), encoded by SA20_RS10845 or WP_000965730.1.
- CTP + proton + 1,2-ditetradecanoyl-sn-glycerol 3-phosphate -> CDP-1,2-ditetradecanoylglycerol + Diphosphate in the cytosol. CDP-diacylglycerol synthetase (n-C14:0) (EC 2.7.7.41), encoded by SA20_RS28105 or WP_000922422.1.
- CDP-1,2-ditetradecanoylglycerol + Water -> CMP + 2 proton + 1,2-ditetradecanoyl-sn-glycerol 3-phosphate in the cytosol. CDP-Diacylglycerol pyrophostatase (n-C14:0) (EC 3.6.1.26), encoded by SA20_RS22895 or WP_000750756.1.
- CDP-1,2-ditetradecanoylglycerol + Glycerol 3-phosphate -> CMP + proton + Phosphatidylglycerophosphate (ditetradecanoyl, n-C14:0) in the cytosol. Phosphatidylglycerol synthase (n-C14:0) (EC 2.7.8.5), encoded by WP_001160192.1 or SA20_RS18215.
- Water + Phosphatidylglycerophosphate (ditetradecanoyl, n-C14:0) -> Phosphatidylglycerol (ditetradecanoyl, n-C14:0) + hydrogenphosphate in the cytosol. phosphatidylglycerol phosphate phosphatase (n-C14:0) (EC 3.1.3.27), encoded by (WP_000154063.1 or SA20_RS20540) or (SA20_RS17150 or WP_000948651.1).
- 2 Phosphatidylglycerol (ditetradecanoyl, n-C14:0) <-> cardiolipin (tetratetradecanoyl, n-C14:0) + Glycerol in the cytosol. myristoyl-cardiolipin synthase (EC 2.7.8.-), encoded by SA20_RS26285 or SA20_RS17295.
- 2 Phosphatidylglycerol (dihexadecanoyl, n-C16:0) <-> cardiolipin (tetrahexadecanoyl, n-C16:0) + Glycerol in the cytosol. palmitoyl-cardiolipin synthase (EC 2.7.8.-), encoded by SA20_RS17295 or SA20_RS26285.
- 2 Phosphatidylglycerol (dioctadecanoyl, n-C18:0) <-> cardiolipin (tetraoctadecanoyl, n-C18:0) + Glycerol in the cytosol. stearoyl-cardiolipin synthase (EC 2.7.8.-), encoded by SA20_RS17295 or SA20_RS26285.
- 2 Phosphatidylglycerol (12-methyl-tetradecanoyl, anteiso-C15) <-> cardiolipin (12-methyl-tetradecanoyl, anteiso-C15) + Glycerol in the cytosol. anteisopentadecanoyl-cardiolipin synthase (EC 2.7.8.-), encoded by SA20_RS26285 or SA20_RS17295.
- 2 Phosphatidylglycerol (14-methyl-hexadecanoyl, anteiso-C17) <-> cardiolipin (14-methyl-hexadecanoyl, anteiso-C17) + Glycerol in the cytosol. anteisoheptadecanoyl-cardiolipin synthase (EC 2.7.8.-), encoded by SA20_RS17295 or SA20_RS26285.
- 2 Phosphatidylglycerol (12-methyltridecanoyl, iso-C14) <-> cardiolipin (12-methyl-tridecanoyl, iso-C14) + Glycerol in the cytosol. isotetradecanoyl-cardiolipin synthase (EC 2.7.8.-), encoded by SA20_RS26285 or SA20_RS17295.
- 2 Phosphatidylglycerol (13-methyltetradecanoyl, iso-C15) <-> cardiolipin (13-methyl-tetradecanoyl, iso-C15) + Glycerol in the cytosol. isopentadecanoyl-cardiolipin synthase (EC 2.7.8.-), encoded by SA20_RS17295 or SA20_RS26285.
- 2 Phosphatidylglycerol (14-methylpentadecanoyl, iso-C16) <-> cardiolipin (14-methyl-pentadecanoyl, iso-C16) + Glycerol in the cytosol. isohexadecanoyl-cardiolipin synthase (EC 2.7.8.-), encoded by SA20_RS26285 or SA20_RS17295.
- 2 Phosphatidylglycerol (15-methyl-hexadecanoyl, iso-C17) <-> cardiolipin (15-methyl-hexadecanoyl, iso-C17) + Glycerol in the cytosol. isoheptadecanoyl-cardiolipin synthase (EC 2.7.8.-), encoded by SA20_RS26285 or SA20_RS17295.
- Glycerol + Nicotinamide adenine dinucleotide -> glycerone + proton + Nicotinamide adenine dinucleotide - reduced in the cytosol. Glycerol dehydrogenase (EC 1.1.1.6), encoded by (WP_000258843.1 or SA20_RS23115 or SA20_RS09295 or WP_000374043.1 or SA20_RS14935) or (SA20_RS09295 or WP_000374043.1 or SA20_RS14935 or WP_000258843.1 or SA20_RS23115).
- ATP + Glycerol -> ADP + Glycerol 3-phosphate + proton in the cytosol. Glycerol Kinase (EC 2.7.1.30), encoded by SA20_RS23000 or WP_000136808.1.
- Dodecanoyl-ACP (n-C12:0ACP) + Glycerol 3-phosphate -> 1-acyl-sn-glycerol 3-phosphate(2-) + acyl carrier protein in the cytosol. glycerol-3-phosphate acyltransferase (C12:0) (EC 2.3.1.15), encoded by (WP_001272784.1 or SA20_RS18605) or (SA20_RS12925 and SA20_RS26390).
- 1-acyl-sn-glycerol 3-phosphate(2-) + Dodecanoyl-ACP (n-C12:0ACP) -> acyl carrier protein + 1,2-didodecanoyl-sn-glycerol 3-phosphate in the cytosol. 1-tetradecanoyl-sn-glycerol 3-phosphate O-acyltransferase (n-C12:0) (EC 2.3.1.51), encoded by SA20_RS10845 or WP_000965730.1.
- CTP + proton + 1,2-didodecanoyl-sn-glycerol 3-phosphate -> CDP-1,2-didodecanoylglycerol + Diphosphate in the cytosol. CDP-diacylglycerol synthetase (n-C12:0) (EC 2.7.7.41), encoded by WP_000922422.1 or SA20_RS28105.
- CDP-1,2-didodecanoylglycerol + Water -> CMP + 2 proton + 1,2-didodecanoyl-sn-glycerol 3-phosphate in the cytosol. CDP-Diacylglycerol pyrophostatase (n-C12:0) (EC 3.6.1.26), encoded by SA20_RS22895 or WP_000750756.1.
- CDP-1,2-didodecanoylglycerol + Glycerol 3-phosphate -> CMP + proton + Phosphatidylglycerophosphate (didodecanoyl, n-C12:0) in the cytosol. Phosphatidylglycerol synthase (n-C12:0) (EC 2.7.8.5), encoded by WP_001160192.1 or SA20_RS18215.
- Water + Phosphatidylglycerophosphate (didodecanoyl, n-C12:0) -> Phosphatidylglycerol (didodecanoyl, n-C12:0) + hydrogenphosphate in the cytosol. phosphatidylglycerol phosphate phosphatase (n-C14:0) (EC 3.1.3.27), encoded by (WP_000154063.1 or SA20_RS20540) or (WP_000948651.1 or SA20_RS17150).
- CDP-1,2-didodecanoylglycerol + L-serine -> CMP + proton + phosphatidylserine (didodecanoyl, n-C12:0) in the cytosol. Phosphatidylserine syntase (n-C12:0) (EC 2.7.8.8), encoded by SA20_RS24905.
- proton + phosphatidylserine (didodecanoyl, n-C12:0) -> Carbon dioxide + phosphatidylethanolamine (didodecanoyl, n-C12:0) in the cytosol. Phosphatidylserine decarboxylase (n-C12:0) (EC 4.1.1.65), encoded by SA20_RS13955.
- 1-acyl-sn-glycerol 3-phosphate(2-) + Water -> laurate + Glycerol 3-phosphate + proton in the cytosol. Lysophospholipase L1 (2-acylglycerophosphotidate, n-C12:0) (EC 3.1.1.5), encoded by WP_000487685.1 or SA20_RS25265.
- Glycerol 3-phosphate + Myristoyl-ACP (n-C14:0ACP) -> 1-tetradecanoyl-sn-glycerol 3-phosphate + acyl carrier protein in the cytosol. glycerol-3-phosphate acyltransferase (C14:0) (EC 2.3.1.15), encoded by (WP_001272784.1 or SA20_RS18605) or (SA20_RS26390 and SA20_RS12925).
- 1-tetradecanoyl-sn-glycerol 3-phosphate + Myristoyl-ACP (n-C14:0ACP) -> acyl carrier protein + 1,2-ditetradecanoyl-sn-glycerol 3-phosphate in the cytosol. 1-tetradecanoyl-sn-glycerol 3-phosphate O-acyltransferase (n-C14:0) (EC 2.3.1.51), encoded by WP_000965730.1 or SA20_RS10845.
- 1-tetradecanoyl-sn-glycerol 3-phosphate + Water -> Glycerol 3-phosphate + proton + tetradecanoate (n-C14:0) in the cytosol. Lysophospholipase L1 (2-acylglycerophosphotidate, n-C14:0) (EC 3.1.1.5), encoded by WP_000487685.1 or SA20_RS25265.
- Glycerol 3-phosphate + cis-tetradec-7-enoyl-[acyl-carrier protein] (n-C14:1) -> 1-tetradec-7-enoyl-sn-glycerol 3-phosphate + acyl carrier protein in the cytosol. glycerol-3-phosphate acyltransferase (C14:1) (EC 2.3.1.15), encoded by (SA20_RS18605 or WP_001272784.1) or (SA20_RS12925 and SA20_RS26390).
- 1-tetradec-7-enoyl-sn-glycerol 3-phosphate + cis-tetradec-7-enoyl-[acyl-carrier protein] (n-C14:1) -> acyl carrier protein + 1,2-ditetradec-7-enoyl-sn-glycerol 3-phosphate in the cytosol. 1-tetradec-7-enoyl-sn-glycerol 3-phosphate O-acyltransferase (n-C14:1) (EC 2.3.1.51), encoded by WP_000965730.1 or SA20_RS10845.
- CTP + proton + 1,2-ditetradec-7-enoyl-sn-glycerol 3-phosphate -> CDP-1,2-ditetradec-7-enoylglycerol + Diphosphate in the cytosol. CDP-diacylglycerol synthetase (n-C14:1) (EC 2.7.7.41), encoded by SA20_RS28105 or WP_000922422.1.
- CDP-1,2-ditetradec-7-enoylglycerol + Water -> CMP + 2 proton + 1,2-ditetradec-7-enoyl-sn-glycerol 3-phosphate in the cytosol. CDP-Diacylglycerol pyrophostatase (n-C14:1) (EC 3.6.1.26), encoded by SA20_RS22895 or WP_000750756.1.
- CDP-1,2-ditetradec-7-enoylglycerol + Glycerol 3-phosphate -> CMP + proton + Phosphatidylglycerophosphate (ditetradec-7-enoyl, n-C14:1) in the cytosol. Phosphatidylglycerol synthase (n-C14:1) (EC 2.7.8.5), encoded by SA20_RS18215 or WP_001160192.1.
- Water + Phosphatidylglycerophosphate (ditetradec-7-enoyl, n-C14:1) -> Phosphatidylglycerol (ditetradec-7-enoyl, n-C14:1) + hydrogenphosphate in the cytosol. phosphatidylglycerol phosphate phosphatase (n-C14:1) (EC 3.1.3.27), encoded by (SA20_RS20540 or WP_000154063.1) or (WP_000948651.1 or SA20_RS17150).
- CDP-1,2-ditetradec-7-enoylglycerol + L-serine -> CMP + proton + phosphatidylserine (ditetradec-7-enoyl, n-C14:1) in the cytosol. Phosphatidylserine syntase (n-C14:1) (EC 2.7.8.8), encoded by SA20_RS24905.
- proton + phosphatidylserine (ditetradec-7-enoyl, n-C14:1) -> Carbon dioxide + phosphatidylethanolamine (ditetradec-7-enoyl, n-C14:1) in the cytosol. Phosphatidylserine decarboxylase (n-C14:1) (EC 4.1.1.65), encoded by SA20_RS13955.
- 1-tetradec-7-enoyl-sn-glycerol 3-phosphate + Water -> Glycerol 3-phosphate + proton + tetradecenoate (n-C14:1) in the cytosol. Lysophospholipase L1 (2-acylglycerophosphotidate, n-C14:1) (EC 3.1.1.5), encoded by SA20_RS25265 or WP_000487685.1.
- Glycerol 3-phosphate + Palmitoyl-ACP (n-C16:0ACP) -> 1-hexadecanoyl-sn-glycerol 3-phosphate + acyl carrier protein in the cytosol. glycerol-3-phosphate acyltransferase (C16:0) (EC 2.3.1.15), encoded by (WP_001272784.1 or SA20_RS18605) or (SA20_RS12925 and SA20_RS26390).
- 1-hexadecanoyl-sn-glycerol 3-phosphate + Palmitoyl-CoA (n-C16:0CoA) -> Coenzyme A + 1,2-dihexadecanoyl-sn-glycerol 3-phosphate in the cytosol. palmitoyl-1-acylglycerol-3-phosphate O-acyltransferase (EC 2.3.1.51), encoded by WP_000965730.1 or SA20_RS10845.
- CTP + proton + 1,2-dihexadecanoyl-sn-glycerol 3-phosphate -> CDP-1,2-dihexadecanoylglycerol + Diphosphate in the cytosol. CDP-diacylglycerol synthetase (n-C16:0) (EC 2.7.7.41), encoded by WP_000922422.1 or SA20_RS28105.
- CDP-1,2-dihexadecanoylglycerol + Water -> CMP + 2 proton + 1,2-dihexadecanoyl-sn-glycerol 3-phosphate in the cytosol. CDP-Diacylglycerol pyrophostatase (n-C16:0) (EC 3.6.1.26), encoded by WP_000750756.1 or SA20_RS22895.
- CDP-1,2-dihexadecanoylglycerol + Glycerol 3-phosphate -> CMP + proton + Phosphatidylglycerophosphate (dihexadecanoyl, n-C16:0) in the cytosol. Phosphatidylglycerol synthase (n-C16:0) (EC 2.7.8.5), encoded by SA20_RS18215 or WP_001160192.1.
- Water + Phosphatidylglycerophosphate (dihexadecanoyl, n-C16:0) -> Phosphatidylglycerol (dihexadecanoyl, n-C16:0) + hydrogenphosphate in the cytosol. phosphatidylglycerol phosphate phosphatase (n-C16:0) (EC 3.1.3.27), encoded by (WP_000154063.1 or SA20_RS20540) or (WP_000948651.1 or SA20_RS17150).
- CDP-1,2-dihexadecanoylglycerol + L-serine -> CMP + proton + phosphatidylserine (dihexadecanoyl, n-C16:0) in the cytosol. Phosphatidylserine syntase (n-C16:0) (EC 2.7.8.8), encoded by SA20_RS24905.
- proton + phosphatidylserine (dihexadecanoyl, n-C16:0) -> Carbon dioxide + phosphatidylethanolamine (dihexadecanoyl, n-C16:0) in the cytosol. Phosphatidylserine decarboxylase (n-C16:0) (EC 4.1.1.65), encoded by SA20_RS13955.
- 1-hexadecanoyl-sn-glycerol 3-phosphate + Palmitoyl-ACP (n-C16:0ACP) -> acyl carrier protein + 1,2-dihexadecanoyl-sn-glycerol 3-phosphate in the cytosol. 1-hexadecanoyl-sn-glycerol 3-phosphate O-acyltransferase (n-C16:0) (EC 2.3.1.51), encoded by WP_000965730.1 or SA20_RS10845.
- 1-hexadecanoyl-sn-glycerol 3-phosphate + Water -> Glycerol 3-phosphate + proton + Hexadecanoate (n-C16:0) in the cytosol. Lysophospholipase L1 (2-acylglycerophosphotidate, n-C16:0) (EC 3.1.1.5), encoded by SA20_RS25265 or WP_000487685.1.
- Glycerol 3-phosphate + cis-hexadec-9-enoyl-[acyl-carrier protein] (n-C16:1) -> 1-hexadec-9-enoyl-sn-glycerol 3-phosphate + acyl carrier protein in the cytosol. glycerol-3-phosphate acyltransferase (C16:1) (EC 2.3.1.15), encoded by (WP_001272784.1 or SA20_RS18605) or (SA20_RS12925 and SA20_RS26390).
- 1-hexadec-9-enoyl-sn-glycerol 3-phosphate + cis-hexadec-9-enoyl-[acyl-carrier protein] (n-C16:1) -> acyl carrier protein + 1,2-dihexadec-9-enoyl-sn-glycerol 3-phosphate in the cytosol. 1-hexadec-7-enoyl-sn-glycerol 3-phosphate O-acyltransferase (n-C16:1) (EC 2.3.1.51), encoded by WP_000965730.1 or SA20_RS10845.
- CTP + proton + 1,2-dihexadec-9-enoyl-sn-glycerol 3-phosphate -> CDP-1,2-dihexadec-9-enoylglycerol + Diphosphate in the cytosol. CDP-diacylglycerol synthetase (n-C16:1) (EC 2.7.7.41), encoded by WP_000922422.1 or SA20_RS28105.
- CDP-1,2-dihexadec-9-enoylglycerol + Water -> CMP + 2 proton + 1,2-dihexadec-9-enoyl-sn-glycerol 3-phosphate in the cytosol. CDP-Diacylglycerol pyrophostatase (n-C16:1) (EC 3.6.1.26), encoded by SA20_RS22895 or WP_000750756.1.
- CDP-1,2-dihexadec-9-enoylglycerol + Glycerol 3-phosphate -> CMP + proton + Phosphatidylglycerophosphate (dihexadec-9-enoyl, n-C16:1) in the cytosol. Phosphatidylglycerol synthase (n-C16:1) (EC 2.7.8.5), encoded by SA20_RS18215 or WP_001160192.1.
- Water + Phosphatidylglycerophosphate (dihexadec-9-enoyl, n-C16:1) -> Phosphatidylglycerol (dihexadec-9-enoyl, n-C16:1) + hydrogenphosphate in the cytosol. phosphatidylglycerol phosphate phosphatase (n-C16:1) (EC 3.1.3.27), encoded by (SA20_RS20540 or WP_000154063.1) or (WP_000948651.1 or SA20_RS17150).
- CDP-1,2-dihexadec-9-enoylglycerol + L-serine -> CMP + proton + phosphatidylserine (dihexadec-9-enoyl, n-C16:1) in the cytosol. Phosphatidylserine syntase (n-C16:1) (EC 2.7.8.8), encoded by SA20_RS24905.
- proton + phosphatidylserine (dihexadec-9-enoyl, n-C16:1) -> Carbon dioxide + phosphatidylethanolamine (dihexadec-9enoyl, n-C16:1) in the cytosol. Phosphatidylserine decarboxylase (n-C16:1) (EC 4.1.1.65), encoded by SA20_RS13955.
- 1-hexadec-9-enoyl-sn-glycerol 3-phosphate + Water -> Glycerol 3-phosphate + proton + Hexadecenoate (n-C16:1) in the cytosol. Lysophospholipase L1 (2-acylglycerophosphotidate, n-C16:1) (EC 3.1.1.5), encoded by SA20_RS25265 or WP_000487685.1.
- Glycerol 3-phosphate + Octadecanoyl-ACP (n-C18:0ACP) -> 1-octadecanoyl-sn-glycerol 3-phosphate + acyl carrier protein in the cytosol. glycerol-3-phosphate acyltransferase (C18:0) (EC 2.3.1.15), encoded by (SA20_RS18605 or WP_001272784.1) or (SA20_RS26390 and SA20_RS12925).
- 1-octadecanoyl-sn-glycerol 3-phosphate + Stearoyl-CoA (n-C18:0CoA) -> Coenzyme A + 1,2-dioctadecanoyl-sn-glycerol 3-phosphate in the cytosol. stearoyl-1-acylglycerol-3-phosphate O-acyltransferase (EC 2.3.1.51), encoded by WP_000965730.1 or SA20_RS10845.
- CTP + proton + 1,2-dioctadecanoyl-sn-glycerol 3-phosphate -> CDP-1,2-dioctadecanoylglycerol + Diphosphate in the cytosol. CDP-diacylglycerol synthetase (n-C18:0) (EC 2.7.7.41), encoded by WP_000922422.1 or SA20_RS28105.
- CDP-1,2-dioctadecanoylglycerol + Water -> CMP + 2 proton + 1,2-dioctadecanoyl-sn-glycerol 3-phosphate in the cytosol. CDP-Diacylglycerol pyrophostatase (n-C18:0) (EC 3.6.1.26), encoded by WP_000750756.1 or SA20_RS22895.
- CDP-1,2-dioctadecanoylglycerol + Glycerol 3-phosphate -> CMP + proton + Phosphatidylglycerophosphate (dioctadecanoyl, n-C18:0) in the cytosol. Phosphatidylglycerol synthase (n-C18:0) (EC 2.7.8.5), encoded by WP_001160192.1 or SA20_RS18215.
- Water + Phosphatidylglycerophosphate (dioctadecanoyl, n-C18:0) -> Phosphatidylglycerol (dioctadecanoyl, n-C18:0) + hydrogenphosphate in the cytosol. phosphatidylglycerol phosphate phosphatase (n-C18:0) (EC 3.1.3.27), encoded by (SA20_RS20540 or WP_000154063.1) or (SA20_RS17150 or WP_000948651.1).
- CDP-1,2-dioctadecanoylglycerol + L-serine -> CMP + proton + phosphatidylserine (dioctadecanoyl, n-C18:0) in the cytosol. Phosphatidylserine syntase (n-C18:0) (EC 2.7.8.8), encoded by SA20_RS24905.
- proton + phosphatidylserine (dioctadecanoyl, n-C18:0) -> Carbon dioxide + phosphatidylethanolamine (dioctadecanoyl, n-C18:0) in the cytosol. Phosphatidylserine decarboxylase (n-C18:0) (EC 4.1.1.65), encoded by SA20_RS13955.
- 1-octadecanoyl-sn-glycerol 3-phosphate + Octadecanoyl-ACP (n-C18:0ACP) -> acyl carrier protein + 1,2-dioctadecanoyl-sn-glycerol 3-phosphate in the cytosol. 1-octadecanoyl-sn-glycerol 3-phosphate O-acyltransferase (n-C18:0) (EC 2.3.1.51), encoded by WP_000965730.1 or SA20_RS10845.
- 1-octadecanoyl-sn-glycerol 3-phosphate + Water -> Glycerol 3-phosphate + proton + octadecanoate (n-C18:0) in the cytosol. Lysophospholipase L1 (2-acylglycerophosphotidate, n-C18:0) (EC 3.1.1.5), encoded by SA20_RS25265 or WP_000487685.1.
- Glycerol 3-phosphate + cis-octadec-11-enoyl-[acyl-carrier protein] (n-C18:1) -> 1-octadec-11-enoyl-sn-glycerol 3-phosphate + acyl carrier protein in the cytosol. glycerol-3-phosphate acyltransferase (C18:1) (EC 2.3.1.15), encoded by (SA20_RS18605 or WP_001272784.1) or (SA20_RS12925 and SA20_RS26390).
- 1-octadec-11-enoyl-sn-glycerol 3-phosphate + cis-octadec-11-enoyl-[acyl-carrier protein] (n-C18:1) -> acyl carrier protein + 1,2-dioctadec-11-enoyl-sn-glycerol 3-phosphate in the cytosol. 1-octadec-7-enoyl-sn-glycerol 3-phosphate O-acyltransferase (n-C18:1) (EC 2.3.1.51), encoded by WP_000965730.1 or SA20_RS10845.
- CTP + proton + 1,2-dioctadec-11-enoyl-sn-glycerol 3-phosphate -> CDP-1,2-dioctadec-11-enoylglycerol + Diphosphate in the cytosol. CDP-diacylglycerol synthetase (n-C18:1) (EC 2.7.7.41), encoded by WP_000922422.1 or SA20_RS28105.
- CDP-1,2-dioctadec-11-enoylglycerol + Water -> CMP + 2 proton + 1,2-dioctadec-11-enoyl-sn-glycerol 3-phosphate in the cytosol. CDP-Diacylglycerol pyrophostatase (n-C18:1) (EC 3.6.1.26), encoded by WP_000750756.1 or SA20_RS22895.
- CDP-1,2-dioctadec-11-enoylglycerol + Glycerol 3-phosphate -> CMP + proton + Phosphatidylglycerophosphate (dioctadec-11-enoyl, n-C18:1) in the cytosol. Phosphatidylglycerol synthase (n-C18:1) (EC 2.7.8.5), encoded by SA20_RS18215 or WP_001160192.1.
- Water + Phosphatidylglycerophosphate (dioctadec-11-enoyl, n-C18:1) -> Phosphatidylglycerol (dioctadec-11-enoyl, n-C18:1) + hydrogenphosphate in the cytosol. phosphatidylglycerol phosphate phosphatase (n-C18:1) (EC 3.1.3.27), encoded by (SA20_RS20540 or WP_000154063.1) or (WP_000948651.1 or SA20_RS17150).
- CDP-1,2-dioctadec-11-enoylglycerol + L-serine -> CMP + proton + phosphatidylserine (dioctadec-11-enoyl, n-C18:1) in the cytosol. Phosphatidylserine syntase (n-C18:1) (EC 2.7.8.8), encoded by SA20_RS24905.
- proton + phosphatidylserine (dioctadec-11-enoyl, n-C18:1) -> Carbon dioxide + phosphatidylethanolamine (dioctadec-11-enoyl, n-C18:1) in the cytosol. Phosphatidylserine decarboxylase (n-C18:1) (EC 4.1.1.65), encoded by SA20_RS13955.
- 1-octadec-11-enoyl-sn-glycerol 3-phosphate + Water -> Glycerol 3-phosphate + proton + octadecenoate (n-C18:1) in the cytosol. Lysophospholipase L1 (2-acylglycerophosphotidate, n-C18:1) (EC 3.1.1.5), encoded by SA20_RS25265 or WP_000487685.1.
- fa4coa,Anteiso-C15:0 CoA Anteisopentadecanoyl-CoA + Glycerol 3-phosphate + proton -> 1-anteisopentadecanoyl-sn-glycerol 3-phosphate (12-methyl-tetradecanoyl, anteiso-C15) + Coenzyme A in the cytosol. anteisopentadecanoyl-glycerol-3-phosphate O-acyltransferase (EC 2.3.1.15), encoded by (SA20_RS18605 or WP_001272784.1) or (SA20_RS12925 and SA20_RS26390).
- 1-anteisopentadecanoyl-sn-glycerol 3-phosphate (12-methyl-tetradecanoyl, anteiso-C15) + fa4coa,Anteiso-C15:0 CoA Anteisopentadecanoyl-CoA -> Coenzyme A + proton + 1,2-dianteisopentadecanoyl-sn-glycerol 3-phosphate (12-methyl-tetradecanoyl, anteiso-C15) in the cytosol. anteisopentadecanoyl-1-acylglycerol-3-phosphate O-acyltransferase (EC 2.3.1.51), encoded by SA20_RS10845 or WP_000965730.1.
- CTP + proton + 1,2-dianteisopentadecanoyl-sn-glycerol 3-phosphate (12-methyl-tetradecanoyl, anteiso-C15) -> CDP-1,2-dianteisopentadecanoylglycerol (12-methyl-tetradecanoyl, anteiso-C15) + Diphosphate in the cytosol. anteisopentadecanoyl-phosphatidate cytidylyltransferase (EC 2.7.7.41), encoded by SA20_RS28105 or WP_000922422.1.
- CDP-1,2-dianteisopentadecanoylglycerol (12-methyl-tetradecanoyl, anteiso-C15) + Glycerol 3-phosphate -> CMP + proton + Phosphatidylglycerophosphate (12-methyl-tetradecanoyl, anteiso-C15) in the cytosol. anteisopentadecanoyl-CDPdiacylglycerolsn-glycerol-3-phosphate 3-phosphatidyltransferase (EC 2.7.8.5), encoded by SA20_RS18215 or WP_001160192.1.
- Water + Phosphatidylglycerophosphate (12-methyl-tetradecanoyl, anteiso-C15) -> Phosphatidylglycerol (12-methyl-tetradecanoyl, anteiso-C15) + hydrogenphosphate in the cytosol. anteisopentadecanoyl-Phosphatidylglycerophosphate phosphohydrolase (EC 3.1.3.27), encoded by (SA20_RS20540 or WP_000154063.1) or (SA20_RS17150 or WP_000948651.1).
- CDP-1,2-dianteisopentadecanoylglycerol (12-methyl-tetradecanoyl, anteiso-C15) + L-serine -> CMP + proton + Phosphatidylserine (12-methyl-tetradecanoyl, anteiso-C15) in the cytosol. anteisopentadecanoyl-CDPdiacylglycerol-serine O-phosphatidyltransferase (EC 2.7.8.8), encoded by SA20_RS24905.
- proton + Phosphatidylserine (12-methyl-tetradecanoyl, anteiso-C15) -> Carbon dioxide + Phosphatidylethanolamine (12-methyl-tetradecanoyl, anteiso-C15) in the cytosol. anteisopentadecanoyl-phosphatidylserine decarboxylase (EC 4.1.1.65), encoded by SA20_RS13955.
- fa12coa,Anteiso-C17:0 CoA Anteisoheptadecanoyl-CoA + Glycerol 3-phosphate -> 1-anteisoheptadecanoyl-sn-glycerol 3-phosphate (14-methyl-hexadecanoyl, anteiso-C17) + Coenzyme A in the cytosol. anteisoheptadecanoyl-glycerol-3-phosphate O-acyltransferase (EC 2.3.1.15), encoded by (SA20_RS18605 or WP_001272784.1) or (SA20_RS26390 and SA20_RS12925).
- 1-anteisoheptadecanoyl-sn-glycerol 3-phosphate (14-methyl-hexadecanoyl, anteiso-C17) + fa12coa,Anteiso-C17:0 CoA Anteisoheptadecanoyl-CoA -> Coenzyme A + 1,2-dianteisoheptadecanoyl-sn-glycerol 3-phosphate (14-methyl-hexadecanoyl, anteiso-C17) in the cytosol. anteisoheptadecanoyl-1-acylglycerol-3-phosphate O-acyltransferase (EC 2.3.1.51), encoded by SA20_RS10845 or WP_000965730.1.
- CTP + proton + 1,2-dianteisoheptadecanoyl-sn-glycerol 3-phosphate (14-methyl-hexadecanoyl, anteiso-C17) -> CDP-1,2-dianteisoheptadecanoylglycerol (14-methyl-hexadecanoyl, anteiso-C17) + Diphosphate in the cytosol. anteisoheptadecanoyl-phosphatidate cytidylyltransferase (EC 2.7.7.41), encoded by WP_000922422.1 or SA20_RS28105.
- CDP-1,2-dianteisoheptadecanoylglycerol (14-methyl-hexadecanoyl, anteiso-C17) + Glycerol 3-phosphate -> CMP + proton + Phosphatidylglycerophosphate (14-methyl-hexadecanoyl, anteiso-C17) in the cytosol. anteisoheptadecanoyl-CDPdiacylglycerolsn-glycerol-3-phosphate 3-phosphatidyltransferase (EC 2.7.8.5), encoded by WP_001160192.1 or SA20_RS18215.
- Water + Phosphatidylglycerophosphate (14-methyl-hexadecanoyl, anteiso-C17) -> Phosphatidylglycerol (14-methyl-hexadecanoyl, anteiso-C17) + hydrogenphosphate in the cytosol. anteisoheptadecanoyl-Phosphatidylglycerophosphate phosphohydrolase (EC 3.1.3.27), encoded by (SA20_RS20540 or WP_000154063.1) or (SA20_RS17150 or WP_000948651.1).
- CDP-1,2-dianteisoheptadecanoylglycerol (14-methyl-hexadecanoyl, anteiso-C17) + L-serine -> CMP + proton + Phosphatidylserine (14-methyl-hexadecanoyl, anteiso-C17) in the cytosol. anteisoheptadecanoyl-CDPdiacylglycerol-serine O-phosphatidyltransferase (EC 2.7.8.8), encoded by SA20_RS24905.
- proton + Phosphatidylserine (14-methyl-hexadecanoyl, anteiso-C17) -> Carbon dioxide + Phosphatidylethanolamine (14-methyl-hexadecanoyl, anteiso-C17) in the cytosol. anteisoheptadecanoyl-phosphatidylserine decarboxylase (EC 4.1.1.65), encoded by SA20_RS13955.

Subsystem: Glycerophospholipid metabolism